One subsystem of Eggerthella lenta DSM 2243 (maitevs/proyecto_redes), a genome-scale metabolic model of Eggerthella lenta DSM 2243: 12 reactions and 12 genes.
The model file names no subsystems; reactions are grouped by the subsystem or pathway that their identifiers have in BiGG, VMH, KEGG or MetaCyc, so a group may be only a fragment of its pathway.

- D-Glycerate 2-phosphate ⇌ H2O + Phosphoenolpyruvate in the cytosol. Enolase (EC 4.2.1.11), encoded by 479437.5.2869_3.peg.
- ADP + H+ + Phosphoenolpyruvate → ATP-energy + Pyruvate in the cytosol. Pyruvate Kinase (EC 2.7.1.40), encoded by 479437.5.1147_36.peg.
- 3-Phospho-D-glycerate + ATP-energy ⇌ 3-Phospho-D-glyceroyl phosphate + ADP in the cytosol. Phosphoglycerate Kinase (EC 2.7.2.3), encoded by 479437.5.1832_30.peg.
- 3-Phospho-D-glyceroyl phosphate + H2O → 3-Phospho-D-glycerate + H+ + phosphate in the cytosol. Acylphosphatase (EC 3.6.1.7), encoded by g.1738.peg.418.
- D-Glycerate 2-phosphate ⇌ 3-Phospho-D-glycerate in the cytosol. Phosphoglycerate Mutase (EC 5.4.2.1, 5.4.2.11, 5.4.2.12), encoded by 479437.5.1830_34.peg.
- L-lactate + NAD+ ⇌ H+ + NADH + Pyruvate in the cytosol. L-Lactate Dehydrogenase (EC 1.1.1.27), no gene assigned.
- D-Fructose 1,6-bisphosphate ⇌ Dihydroxyacetone phosphate + Glyceraldehyde 3-phosphate in the cytosol. Fructose-Bisphosphate Aldolase (EC 4.1.2.13), encoded by 479437.5.3066_6.peg.
- Dihydroxyacetone phosphate ⇌ Glyceraldehyde 3-phosphate in the cytosol. Triose-Phosphate Isomerase (EC 5.3.1.1), encoded by 479437.5.1831_45.peg.
- D-Fructose 1,6-bisphosphate + H2O → D-Fructose 6-phosphate + phosphate in the cytosol. Fructose-Bisphosphatase (EC 3.1.3.11), encoded by 479437.5.1526_9.peg.
- Beta-D-glucose-6-Phosphate ⇌ D-Fructose 6-phosphate in the cytosol. Beta-D-Glucose 6-phosphate ketol-isomerase (EC 5.3.1.9), encoded by g.1738.peg.855.
- D-Glucose 6-phosphate ⇌ D-Fructose 6-phosphate in the cytosol. Glucose-6-Phosphate Isomerase (EC 5.3.1.9), encoded by 479437.5.148_27.peg.
- Dihydrolipoamide + NAD+ → H+ + Lipoamide + NADH in the cytosol. Pyruvate dehydrogenase (dihydrolipoamide dehydrogenase), encoded by g.1738.peg.826 or g.1738.peg.619.

Genes: 479437.5.2869_3.peg, 479437.5.3066_6.peg, 479437.5.1526_9.peg, g.1738.peg.855, 479437.5.148_27.peg, 479437.5.1832_30.peg, 479437.5.1830_34.peg, 479437.5.1831_45.peg, g.1738.peg.418, g.1738.peg.826, g.1738.peg.619, 479437.5.1147_36.peg

Subsystem: Glycolysis / Gluconeogenesis